Path2Models BMID000000140774: Fatty acid biosynthesis
Organism: Enterobacter cloacae subsp. cloacae (strain ATCC 13047 / DSM 30054 / NBRC 13535 / NCDC 279-56)
43 reactions and 21 genes.
The model assigns no subsystems; reactions are grouped by the KEGG pathway of their KEGG reaction, so a group may be only a fragment of its pathway. Arrows are two-way because the pipeline did not curate directions.

- H(+) + NADH(2-) + (2E)-Octadecenoyl-[acp] <-> Octadecanoyl-[acyl-carrier protein] + NAD(+) in the intracellular. R07765 (EC 1.3.1.93), encoded by ECL_01757.
- H(+) + NADH(2-) + trans-Hexadec-2-enoyl-[acp] <-> NAD(+) + palmitoyl-[acyl-carrier protein] in the intracellular. Hexadecanoyl-[acyl-carrier protein]:malonyl-CoA C-acyltransferase(decarboxylating, oxoacyl- and enoyl-reducing) (EC 1.3.1.9, 2.3.1.86), encoded by ECL_01757.
- CO(2) + 3-Oxostearoyl-[acp] + holo-[acyl-carrier protein] <-> carboxyacetyl-[acyl-carrier protein] + palmitoyl-[acyl-carrier protein] in the intracellular. R07762 (EC 2.3.1.179, 2.3.1.199, 2.3.1.41), encoded by ECL_00383 or ECL_02541 or ECL_04855 or ECL_03672 or ECL_04852.
- H(+) + trans-Hexadec-2-enoyl-[acp] + NADPH <-> NADP(+) + palmitoyl-[acyl-carrier protein] in the intracellular. Hexadecanoyl-[acyl-carrier protein:malonyl-CoA C-acyltransferase(decarboxylating, oxoacyl- and enoyl-reducing and thioester-hydrolysing) (EC 1.3.1.10, 2.3.1.85), encoded by ECL_01757.
- H(+) + 3-Oxostearoyl-[acp] + NADPH <-> 3-Hydroxyoctadecanoyl-[acp] + NADP(+) in the intracellular. R07763 (EC 1.1.1.100), encoded by ECL_00386 or ECL_02543 or ECL_03797 or ECL_04854.
- H2O + (2E)-Octadecenoyl-[acp] <-> 3-Hydroxyoctadecanoyl-[acp] in the intracellular. R07764 (EC 4.2.1.134), encoded by ECL_00983.
- H(+) + 3-oxopalmitoyl-[acyl-carrier protein] + NADPH <-> (3R)-3-Hydroxypalmitoyl-[acyl-carrier protein] + NADP(+) in the intracellular. (3R)-3-Hydroxypalmitoyl-[acyl-carrier-protein]:NADP+ oxidoreductase (EC 1.1.1.100, 2.3.1.85, 2.3.1.86), encoded by ECL_00386 or ECL_02543 or ECL_03797 or ECL_04854.
- H2O + trans-Hexadec-2-enoyl-[acp] <-> (3R)-3-Hydroxypalmitoyl-[acyl-carrier protein] in the intracellular. (3R)-3-Hydroxypalmitoyl-[acyl-carrier-protein] hydro-lyase (EC 2.3.1.85, 2.3.1.86, 4.2.1.59, 4.2.1.61), encoded by ECL_00983 or ECL_02692.
- H(+) + 3-Oxotetradecanoyl-[acp] + NADPH <-> (3R)-3-Hydroxytetradecanoyl-[acyl-carrier protein] + NADP(+) in the intracellular. (3R)-3-Hydroxytetradecanoyl-[acyl-carrier-protein]:NADP+ oxidoreductase (EC 1.1.1.100, 2.3.1.85, 2.3.1.86), encoded by ECL_00386 or ECL_02543 or ECL_03797 or ECL_04854.
- H2O + trans-Tetradec-2-enoyl-[acp] <-> (3R)-3-Hydroxytetradecanoyl-[acyl-carrier protein] in the intracellular. (3R)-3-Hydroxypalmitoyl-[acyl-carrier-protein] hydro-lyase (EC 2.3.1.85, 2.3.1.86, 4.2.1.59, 4.2.1.61), encoded by ECL_00983 or ECL_02692.
- H(+) + 3-Oxododecanoyl-[acp] + NADPH <-> (R)-3-Hydroxydodecanoyl-[acp] + NADP(+) in the intracellular. (3R)-3-Hydroxydodecanoyl-[acyl-carrier-protein]:NADP+ oxidoreductase (EC 1.1.1.100, 2.3.1.85, 2.3.1.86), encoded by ECL_00386 or ECL_02543 or ECL_03797 or ECL_04854.
- H2O + trans-Dodec-2-enoyl-[acp] <-> (R)-3-Hydroxydodecanoyl-[acp] in the intracellular. (3R)-3-Hydroxybutanoyl-[acyl-carrier-protein] hydro-lyase (EC 2.3.1.85, 2.3.1.86, 4.2.1.58, 4.2.1.59, 4.2.1.60, 4.2.1.61), encoded by ECL_00983 or ECL_02692.
- H(+) + 3-Oxodecanoyl-[acp] + NADPH <-> (3R)-3-Hydroxydecanoyl-[acyl-carrier protein] + NADP(+) in the intracellular. (3R)-3-Hydroxydecanoyl-[acyl-carrier-protein]:NADP+ oxidoreductase (EC 1.1.1.100, 2.3.1.85, 2.3.1.86), encoded by ECL_00386 or ECL_02543 or ECL_03797 or ECL_04854.
- H2O + trans-Dec-2-enoyl-[acp] <-> (3R)-3-Hydroxydecanoyl-[acyl-carrier protein] in the intracellular. (3R)-3-Hydroxybutanoyl-[acyl-carrier-protein] hydro-lyase (EC 2.3.1.85, 2.3.1.86, 4.2.1.58, 4.2.1.59, 4.2.1.60, 4.2.1.61), encoded by ECL_00983 or ECL_02692.
- H(+) + 3-Oxooctanoyl-[acp] + NADPH <-> (3R)-3-Hydroxyoctanoyl-[acyl-carrier protein] + NADP(+) in the intracellular. (3R)-3-Hydroxyoctanoyl-[acyl-carrier-protein]:NADP+ oxidoreductase (EC 1.1.1.100, 2.3.1.85, 2.3.1.86), encoded by ECL_00386 or ECL_02543 or ECL_03797 or ECL_04854.
- H2O + trans-Oct-2-enoyl-[acp] <-> (3R)-3-Hydroxyoctanoyl-[acyl-carrier protein] in the intracellular. (3R)-3-Hydroxybutanoyl-[acyl-carrier-protein] hydro-lyase (EC 2.3.1.85, 2.3.1.86, 4.2.1.58, 4.2.1.59, 4.2.1.61), encoded by ECL_00983 or ECL_02692.
- H(+) + 3-Oxohexanoyl-[acp] + NADPH <-> (R)-3-Hydroxyhexanoyl-[acp] + NADP(+) in the intracellular. (3R)-3-Hydroxyhexanoyl-[acyl-carrier-protein]:NADP+ oxidoreductase (EC 1.1.1.100, 2.3.1.85, 2.3.1.86), encoded by ECL_00386 or ECL_02543 or ECL_03797 or ECL_04854.
- H2O + trans-Hex-2-enoyl-[acp] <-> (R)-3-Hydroxyhexanoyl-[acp] in the intracellular. (3R)-3-Hydroxybutanoyl-[acyl-carrier-protein] hydro-lyase (EC 2.3.1.85, 2.3.1.86, 4.2.1.58, 4.2.1.59), encoded by ECL_00983 or ECL_02692.
- H(+) + acetoacetyl-[acyl-carrier protein] + NADPH <-> NADP(+) + (3R)-3-Hydroxybutanoyl-[acyl-carrier protein] in the intracellular. (3R)-3-Hydroxybutanoyl-[acyl-carrier protein]:NADP+ oxidoreductase (EC 1.1.1.100, 2.3.1.85, 2.3.1.86), encoded by ECL_00386 or ECL_02543 or ECL_03797 or ECL_04854.
- H2O + But-2-enoyl-[acyl-carrier protein] <-> (3R)-3-Hydroxybutanoyl-[acyl-carrier protein] in the intracellular. (3R)-3-Hydroxybutanoyl-[acyl-carrier-protein] hydro-lyase (EC 4.2.1.58, 4.2.1.59), encoded by ECL_00983 or ECL_02692.
- H(+) + trans-Tetradec-2-enoyl-[acp] + NADPH <-> NADP(+) + myristoyl-[acyl-carrier protein] in the intracellular. Tetradecanoyl-[acyl-carrier protein]:malonyl-CoA C-acyltransferase(decarboxylating, oxoacyl- and enoyl-reducing and thioester-hydrolysing) (EC 1.3.1.10, 2.3.1.85), encoded by ECL_01757.
- CO(2) + 3-oxopalmitoyl-[acyl-carrier protein] + holo-[acyl-carrier protein] <-> carboxyacetyl-[acyl-carrier protein] + myristoyl-[acyl-carrier protein] in the intracellular. Tetradecanoyl-[acyl-carrier protein]:malonyl-[acyl-carrier-protein] C-acyltransferase (decarboxylating) (EC 2.3.1.179, 2.3.1.180, 2.3.1.41, 2.3.1.85, 2.3.1.86), encoded by ECL_00383 or ECL_02541 or ECL_04855 or ECL_03672 or ECL_04852.
- acetyl-[acyl-carrier protein] + carboxyacetyl-[acyl-carrier protein] <-> acetoacetyl-[acyl-carrier protein] + CO(2) + holo-[acyl-carrier protein] in the intracellular. Acyl-[acyl-carrier-protein]:malonyl-[acyl-carrier-protein] C-acyltransferase (decarboxylating) (EC 2.3.1.179, 2.3.1.180, 2.3.1.41, 2.3.1.85, 2.3.1.86), encoded by ECL_02545 or ECL_03672 or ECL_04852 or ECL_00383 or ECL_02541 or ECL_04855.
- CoA + acetyl-[acyl-carrier protein] <-> acetyl-CoA(4-) + holo-[acyl-carrier protein] in the intracellular. acetyl-CoA:[acyl-carrier-protein] S-acetyltransferase (EC 2.3.1.179, 2.3.1.180, 2.3.1.38, 2.3.1.41, 2.3.1.85, 2.3.1.86), encoded by ECL_02545.
- CO(2) + 3-Oxotetradecanoyl-[acp] + holo-[acyl-carrier protein] <-> carboxyacetyl-[acyl-carrier protein] + a dodecanoyl-[acp] in the intracellular. dodecanoyl-[acyl-carrier-protein]:malonyl-[acyl-carrier-protein] C-acyltransferase (decarboxylating) (EC 2.3.1.179, 2.3.1.180, 2.3.1.41, 2.3.1.85, 2.3.1.86), encoded by ECL_00383 or ECL_02541 or ECL_04855 or ECL_03672 or ECL_04852.
- H(+) + NADH(2-) + trans-Dodec-2-enoyl-[acp] <-> a dodecanoyl-[acp] + NAD(+) in the intracellular. Dodecanoyl-[acyl-carrier protein]:malonyl-CoA C-acyltransferase(decarboxylating, oxoacyl- and enoyl-reducing) (EC 1.3.1.9, 2.3.1.86), encoded by ECL_01757.
- H(+) + trans-Dodec-2-enoyl-[acp] + NADPH <-> NADP(+) + a dodecanoyl-[acp] in the intracellular. Dodecanoyl-[acyl-carrier protein]: malonyl-CoA C-acyltransferase(decarboxylating, oxoacyl- and enoyl-reducing and thioester-hydrolysing) (EC 1.3.1.10, 2.3.1.85), encoded by ECL_01757.
- H(+) + trans-Dec-2-enoyl-[acp] + NADPH <-> decanoyl-[acyl-carrier protein] + NADP(+) in the intracellular. Decanoyl-[acyl-carrier protein]:malonyl-CoA C-acyltransferase(decarboxylating, oxoacyl- and enoyl-reducing and thioester-hydrolysing) (EC 1.3.1.10, 2.3.1.85), encoded by ECL_01757.
- CO(2) + 3-Oxododecanoyl-[acp] + holo-[acyl-carrier protein] <-> decanoyl-[acyl-carrier protein] + carboxyacetyl-[acyl-carrier protein] in the intracellular. Decanoyl-[acyl-carrier protein]:malonyl-[acyl-carrier-protein] C-acyltransferase (decarboxylating) (EC 2.3.1.179, 2.3.1.180, 2.3.1.41, 2.3.1.85, 2.3.1.86), encoded by ECL_00383 or ECL_02541 or ECL_04855 or ECL_03672 or ECL_04852.
- H(+) + NADH(2-) + trans-Dec-2-enoyl-[acp] <-> decanoyl-[acyl-carrier protein] + NAD(+) in the intracellular. Decanoyl-[acyl-carrier protein]:malonyl-CoA C-acyltransferase(decarboxylating, oxoacyl- and enoyl-reducing) (EC 1.3.1.9, 2.3.1.86), encoded by ECL_01757.
- H(+) + NADH(2-) + trans-Tetradec-2-enoyl-[acp] <-> myristoyl-[acyl-carrier protein] + NAD(+) in the intracellular. Tetradecanoyl-[acyl-carrier protein]:malonyl-CoA C-acyltransferase(decarboxylating, oxoacyl- and enoyl-reducing) (EC 1.3.1.9, 2.3.1.86), encoded by ECL_01757.
- H(+) + NADH(2-) + trans-Oct-2-enoyl-[acp] <-> NAD(+) + octanoyl-[acyl-carrier protein] in the intracellular. Octanoyl-[acyl-carrier protein]:malonyl-CoA C-acyltransferase(decarboxylating, oxoacyl- and enoyl-reducing) (EC 1.3.1.9, 2.3.1.86), encoded by ECL_01757.
- H(+) + NADH(2-) + trans-Hex-2-enoyl-[acp] <-> Hexanoyl-[acp] + NAD(+) in the intracellular. Hexanoyl-[acyl-carrier protein]:malonyl-CoA C-acyltransferase(decarboxylating, oxoacyl- and enoyl-reducing) (EC 1.3.1.9, 2.3.1.86), encoded by ECL_01757.
- CO(2) + 3-Oxooctanoyl-[acp] + holo-[acyl-carrier protein] <-> carboxyacetyl-[acyl-carrier protein] + Hexanoyl-[acp] in the intracellular. hexanoyl-[acyl-carrier protein]:malonyl-[acyl-carrier-protein] C-acyltransferase (decarboxylating) (EC 2.3.1.179, 2.3.1.180, 2.3.1.41, 2.3.1.85, 2.3.1.86), encoded by ECL_00383 or ECL_02541 or ECL_04855 or ECL_03672 or ECL_04852.
- H(+) + trans-Hex-2-enoyl-[acp] + NADPH <-> Hexanoyl-[acp] + NADP(+) in the intracellular. Hexanoyl-[acyl-carrier protein]:oxoacyl- and enoyl-reducing and thioester-hydrolysing) (EC 1.3.1.10, 2.3.1.85), encoded by ECL_01757.
- H(+) + trans-Oct-2-enoyl-[acp] + NADPH <-> NADP(+) + octanoyl-[acyl-carrier protein] in the intracellular. Octanoyl-[acyl-carrier protein]:malonyl-CoA C-acyltransferase(decarboxylating, oxoacyl- and enoyl-reducing and thioester-hydrolysing) (EC 1.3.1.10, 2.3.1.85), encoded by ECL_01757.
- H(+) + But-2-enoyl-[acyl-carrier protein] + NADPH <-> Butyryl-[acp] + NADP(+) in the intracellular. Butyryl-[acyl-carrier protein]:malonyl-CoA C-acyltransferase(decarboxylating, oxoacyl- and enoyl-reducing and thioester-hydrolysing) (EC 1.3.1.10), encoded by ECL_01757.
- CO(2) + 3-Oxohexanoyl-[acp] + holo-[acyl-carrier protein] <-> carboxyacetyl-[acyl-carrier protein] + Butyryl-[acp] in the intracellular. butyryl-[acyl-carrier protein]:malonyl-[acyl-carrier-protein] C-acyltransferase (decarboxylating) (EC 2.3.1.179, 2.3.1.180, 2.3.1.41, 2.3.1.85, 2.3.1.86), encoded by ECL_00383 or ECL_02541 or ECL_04855 or ECL_03672 or ECL_04852.
- H(+) + NADH(2-) + But-2-enoyl-[acyl-carrier protein] <-> Butyryl-[acp] + NAD(+) in the intracellular. Butyryl-[acyl-carrier protein]:malonyl-CoA C-acyltransferase(decarboxylating, oxoacyl- and enoyl-reducing) (EC 1.3.1.9, 2.3.1.86), encoded by ECL_01757.
- CO(2) + 3-Oxodecanoyl-[acp] + holo-[acyl-carrier protein] <-> carboxyacetyl-[acyl-carrier protein] + octanoyl-[acyl-carrier protein] in the intracellular. Octanoyl-[acyl-carrier protein]:malonyl-[acyl-carrier-protein] C-acyltransferase (decarboxylating) (EC 2.3.1.179, 2.3.1.180, 2.3.1.41, 2.3.1.85, 2.3.1.86), encoded by ECL_00383 or ECL_02541 or ECL_04855 or ECL_03672 or ECL_04852.
- CoA + carboxyacetyl-[acyl-carrier protein] <-> malonyl-CoA(5-) + holo-[acyl-carrier protein] in the intracellular. Malonyl-CoA:[acyl-carrier-protein] S-malonyltransferase (EC 2.3.1.0, 2.3.1.39, 2.3.1.85, 2.3.1.86), encoded by ECL_01038 or ECL_02544 or ECL_04720.
- H(+) + malonyl-CoA(5-) + ADP + phosphate <-> acetyl-CoA(4-) + ATP + bicarbonate in the intracellular. Acetyl-CoA:carbon-dioxide ligase (ADP-forming) (EC 6.4.1.2), encoded by ECL_00988 or ECL_03665 or ECL_04640 or ECL_04641.
- diphosphate(3-) + AMP + palmitoyl-CoA <-> palmitate + CoA + ATP in the intracellular. Palmitate:CoA ligase (AMP-forming) (EC 6.2.1.12, 6.2.1.3), encoded by ECL_01498.